# Metabolic pathways - Tamlana sp. s12 (part 2 of 6)
KEGG pathway tay01100
Organism: Tamlana sp. s12 (Prokaryotes > Bacteria > Bacteroidota > Tamlana)
Derived from the reference map by orthology, which does not show that the pathway is active here.

[Threonine biosynthesis, aspartate => homoserine => threonine (module M00018, complete in this genome)]
4) L-Homoserine <=> O-Phospho-L-homoserine. ATP + L-Homoserine <=> ADP + O-Phospho-L-homoserine (R01771, EC 2.7.1.39). Catalysed by homoserine kinase: JJL45_11165.
5) O-Phospho-L-homoserine <=> L-Threonine. O-Phospho-L-homoserine + H2O <=> L-Threonine + Orthophosphate (R01466, EC 4.2.3.1). Catalysed by threonine synthase: thrC (JJL45_11170).

[Lycopene biosynthesis, geranylgeranyl-PP => lycopene (module M00097, complete in this genome)]
1) Geranylgeranyl diphosphate <=> Prephytoene diphosphate. 2 Geranylgeranyl diphosphate <=> Diphosphate + Prephytoene diphosphate (R02065, EC 2.5.1.32). Catalysed by 15-cis-phytoene synthase: JJL45_09460.
2) Prephytoene diphosphate <=> 15-cis-Phytoene. Prephytoene diphosphate <=> Diphosphate + 15-cis-Phytoene (R04218, EC 2.5.1.32). Catalysed by 15-cis-phytoene synthase: JJL45_09460.
3) 15-cis-Phytoene <=> 15,9'-dicis-Phytofluene. Reaction R09653. No gene is listed for this step.
4) 15,9'-dicis-Phytofluene <=> 9,15,9'-tricis-zeta-Carotene. Reaction R09654. No gene is listed for this step.
5) 9,15,9'-tricis-zeta-Carotene <=> 9,9'-dicis-zeta-Carotene. Reaction R09655. No gene is listed for this step.
6) 9,9'-dicis-zeta-Carotene <=> 7,9,9'-tricis-Neurosporene. Reaction R09656. No gene is listed for this step.
7) 7,9,9'-tricis-Neurosporene <=> 7,9,7',9'-tetracis-Lycopene. Reaction R09658. No gene is listed for this step.
8) 7,9,7',9'-tetracis-Lycopene <=> Lycopene. Reaction R07512. No gene is listed for this step.
9) From the product of step 2: 15-cis-Phytoene <=> all-trans-Phytofluene. 15-cis-Phytoene + Acceptor <=> all-trans-Phytofluene + Reduced acceptor (R09692, EC 1.3.99.28, 1.3.99.29, 1.3.99.31). Catalysed by phytoene desaturase: crtI (JJL45_09455).
10) all-trans-Phytofluene <=> all-trans-zeta-Carotene. all-trans-Phytofluene + Acceptor <=> all-trans-zeta-Carotene + Reduced acceptor (R04787, EC 1.3.99.28, 1.3.99.29, 1.3.99.31). Catalysed by phytoene desaturase: crtI.
11) all-trans-zeta-Carotene <=> all-trans-Neurosporene. all-trans-zeta-Carotene + Reduced acceptor + Oxygen <=> all-trans-Neurosporene + 2 H2O + Acceptor (R04798, EC 1.3.99.26, 1.3.99.28, 1.3.99.31). Catalysed by phytoene desaturase: crtI.
12) all-trans-Neurosporene <=> Lycopene. all-trans-Neurosporene + Reduced acceptor + Oxygen <=> Lycopene + Acceptor + 2 H2O (R04800, EC 1.3.99.26, 1.3.99.31). Catalysed by phytoene desaturase: crtI.

[Guanine ribonucleotide biosynthesis, IMP => GDP,GTP (module M00050, complete in this genome)]
1) IMP <=> Xanthosine 5'-phosphate. IMP + NAD+ + H2O <=> Xanthosine 5'-phosphate + NADH + H+ (R01130, EC 1.1.1.205). Catalysed by IMP dehydrogenase: guaB (JJL45_08525).
2) Xanthosine 5'-phosphate <=> GMP. ATP + Xanthosine 5'-phosphate + Ammonia <=> AMP + Diphosphate + GMP (R01230, EC 6.3.5.2). Catalysed by GMP synthase (glutamine-hydrolysing): guaA (JJL45_13610). Alternatively: ATP + Xanthosine 5'-phosphate + L-Glutamine + H2O <=> AMP + Diphosphate + GMP + L-Glutamate (R01231, EC 6.3.5.2). Catalysed by GMP synthase (glutamine-hydrolysing): guaA.
3) GMP <=> GDP. ATP + GMP <=> ADP + GDP (R00332, EC 2.7.4.8). Catalysed by guanylate kinase: gmk (JJL45_01570).
4) GDP <=> GTP. ATP + GDP <=> ADP + GTP (R00330, EC 2.7.4.6). Catalysed by nucleoside-diphosphate kinase: JJL45_06030.

[Pyrimidine ribonucleotide biosynthesis, UMP => UDP/UTP,CDP/CTP (module M00052, complete in this genome)]
1) UMP <=> UDP. ATP + UMP <=> ADP + UDP (R00158, EC 2.7.4.22). Catalysed by uridylate kinase: JJL45_02020.
2) UDP <=> UTP. ATP + UDP <=> ADP + UTP (R00156, EC 2.7.4.6). Catalysed by nucleoside-diphosphate kinase: JJL45_06030.
3) UTP <=> CTP. ATP + UTP + Ammonia <=> ADP + Orthophosphate + CTP (R00571, EC 6.3.4.2). Catalysed by CTP synthase: JJL45_13945. Alternatively: ATP + UTP + L-Glutamine + H2O <=> ADP + Orthophosphate + CTP + L-Glutamate (R00573, EC 6.3.4.2). Catalysed by CTP synthase: JJL45_13945.
4) CTP <=> CDP. ATP + CDP <=> ADP + CTP (R00570, EC 2.7.4.6). Catalysed by nucleoside-diphosphate kinase: JJL45_06030.

[NAD biosynthesis, aspartate => quinolinate => NAD (module M00115, complete in this genome)]
1) L-Aspartate <=> Iminoaspartate. L-Aspartate + Oxygen <=> Iminoaspartate + Hydrogen peroxide (R00481, EC 1.4.3.16). Catalysed by L-aspartate oxidase: nadB (JJL45_01360).
2) Iminoaspartate <=> Quinolinate. Quinolinate + 2 H2O + Orthophosphate <=> Iminoaspartate + Glycerone phosphate (R04292, EC 2.5.1.72). Catalysed by quinolinate synthase: nadA (JJL45_01365).
3) Quinolinate <=> Nicotinate D-ribonucleotide. Nicotinate D-ribonucleotide + Diphosphate + CO2 <=> Quinolinate + 5-Phospho-alpha-D-ribose 1-diphosphate (R03348, EC 2.4.2.19). Catalysed by nicotinate-nucleotide pyrophosphorylase (carboxylating): nadC (JJL45_14110).
4) Nicotinate D-ribonucleotide <=> Deamino-NAD+. ATP + Nicotinate D-ribonucleotide <=> Diphosphate + Deamino-NAD+ (R03005, EC 2.7.7.18). Catalysed by nicotinate-nucleotide adenylyltransferase: JJL45_01575.
5) Deamino-NAD+ <=> NAD+. ATP + Deamino-NAD+ + Ammonia <=> AMP + Diphosphate + NAD+ (R00189, EC 6.3.1.5). Catalysed by NAD+ synthase: nadE (JJL45_16060).

[Pentose phosphate pathway, non-oxidative phase, fructose-6P => ribose-5P (module M00007, complete in this genome)]
1) D-Fructose 6-phosphate + D-Glyceraldehyde 3-phosphate <=> D-Erythrose 4-phosphate + D-Xylulose 5-phosphate (R01067, EC 2.2.1.1). Catalysed by transketolase: JJL45_04785.
2) D-Erythrose 4-phosphate + D-Fructose 6-phosphate <=> Sedoheptulose 7-phosphate + D-Glyceraldehyde 3-phosphate. Sedoheptulose 7-phosphate + D-Glyceraldehyde 3-phosphate <=> D-Erythrose 4-phosphate + D-Fructose 6-phosphate (R08575, EC 2.2.1.2). Catalysed by transaldolase: fsa (JJL45_04790).
3) Sedoheptulose 7-phosphate + D-Glyceraldehyde 3-phosphate <=> D-Ribose 5-phosphate + D-Xylulose 5-phosphate (R01641, EC 2.2.1.1). Catalysed by transketolase: JJL45_04785.
4) D-Xylulose 5-phosphate <=> D-Ribulose 5-phosphate. D-Ribulose 5-phosphate <=> D-Xylulose 5-phosphate (R01529, EC 5.1.3.1). Catalysed by ribulose-phosphate 3-epimerase: JJL45_14860.
5) D-Ribulose 5-phosphate <=> D-Ribose 5-phosphate. D-Ribose 5-phosphate <=> D-Ribulose 5-phosphate (R01056, EC 5.3.1.6). Catalysed by ribose 5-phosphate isomerase B: JJL45_03025.

[Coenzyme A biosynthesis, pantothenate => CoA (module M00120, complete in this genome)]
1) Pantothenate <=> D-4'-Phosphopantothenate. ATP + Pantothenate <=> ADP + D-4'-Phosphopantothenate (R03018, EC 2.7.1.33). Catalysed by type III pantothenate kinase: JJL45_06385.
2) D-4'-Phosphopantothenate <=> (R)-4'-Phosphopantothenoyl-L-cysteine. CTP + D-4'-Phosphopantothenate + L-Cysteine <=> CMP + Diphosphate + (R)-4'-Phosphopantothenoyl-L-cysteine (R04231, EC 6.3.2.5). Catalysed by phosphopantothenoylcysteine decarboxylase / phosphopantothenate---cysteine ligase: coaBC (JJL45_13005).
3) (R)-4'-Phosphopantothenoyl-L-cysteine <=> Pantetheine 4'-phosphate. (R)-4'-Phosphopantothenoyl-L-cysteine <=> Pantetheine 4'-phosphate + CO2 (R03269, EC 4.1.1.36). Catalysed by phosphopantothenoylcysteine decarboxylase / phosphopantothenate---cysteine ligase: coaBC.
4) Pantetheine 4'-phosphate <=> Dephospho-CoA. ATP + Pantetheine 4'-phosphate <=> Diphosphate + Dephospho-CoA (R03035, EC 2.7.7.3). Catalysed by pantetheine-phosphate adenylyltransferase: coaD (JJL45_06955).
5) Dephospho-CoA <=> CoA. ATP + Dephospho-CoA <=> ADP + CoA (R00130, EC 2.7.1.24). Catalysed by dephospho-CoA kinase: JJL45_12975.

[Biotin biosynthesis, pimeloyl-ACP/CoA => biotin (module M00123, complete in this genome)]
1) Pimeloyl-[acyl-carrier protein] <=> 8-Amino-7-oxononanoate. Pimeloyl-[acyl-carrier protein] + L-Alanine <=> 8-Amino-7-oxononanoate + Acyl-carrier protein + CO2 (R10124, EC 2.3.1.47). Catalysed by 8-amino-7-oxononanoate synthase: JJL45_02280.
2) New starting compound: Pimeloyl-CoA <=> 8-Amino-7-oxononanoate. Pimeloyl-CoA + L-Alanine <=> 8-Amino-7-oxononanoate + CoA + CO2 (R03210, EC 2.3.1.47). Catalysed by 8-amino-7-oxononanoate synthase: JJL45_02280.
3) 8-Amino-7-oxononanoate <=> 7,8-Diaminononanoate. S-Adenosyl-L-methionine + 8-Amino-7-oxononanoate <=> S-Adenosyl-4-methylthio-2-oxobutanoate + 7,8-Diaminononanoate (R03231, EC 2.6.1.62). Catalysed by adenosylmethionine---8-amino-7-oxononanoate aminotransferase: bioA (JJL45_02295).
4) 7,8-Diaminononanoate <=> Dethiobiotin. ATP + 7,8-Diaminononanoate + CO2 <=> ADP + Orthophosphate + Dethiobiotin (R03182, EC 6.3.3.3). Catalysed by dethiobiotin synthetase: bioD (JJL45_02290).
5) Dethiobiotin <=> Biotin. Dethiobiotin + Sulfur donor + 2 S-Adenosyl-L-methionine + 2 e- + 2 H+ <=> Biotin + 2 L-Methionine + 2 5'-Deoxyadenosine (R01078, EC 2.8.1.6). Catalysed by biotin synthase: bioB (JJL45_02305).

[Galacturonate degradation, bacteria, galacturonate => pyruvate + glyceraldehyde-3P (module M00631, complete in this genome)]
1) D-Galacturonate <=> D-Tagaturonate (R01983, EC 5.3.1.12). Catalysed by glucuronate isomerase: uxaC (JJL45_15715).
2) D-Tagaturonate <=> D-Altronate. D-Altronate + NAD+ <=> D-Tagaturonate + NADH + H+ (R02555, EC 1.1.1.58). Catalysed by tagaturonate reductase: JJL45_15705.
3) D-Altronate <=> 2-Dehydro-3-deoxy-D-gluconate. D-Altronate <=> 2-Dehydro-3-deoxy-D-gluconate + H2O (R01540, EC 4.2.1.7). Catalysed by altronate hydrolase: JJL45_15700.
4) 2-Dehydro-3-deoxy-D-gluconate <=> 2-Dehydro-3-deoxy-6-phospho-D-gluconate. ATP + 2-Dehydro-3-deoxy-D-gluconate <=> ADP + 2-Dehydro-3-deoxy-6-phospho-D-gluconate (R01541, EC 2.7.1.45). Catalysed by 2-dehydro-3-deoxygluconokinase: JJL45_04385, JJL45_04690, JJL45_06240, JJL45_15575.
5) 2-Dehydro-3-deoxy-6-phospho-D-gluconate <=> Pyruvate + D-Glyceraldehyde 3-phosphate. 2-Dehydro-3-deoxy-6-phospho-D-gluconate <=> D-Glyceraldehyde 3-phosphate + Pyruvate (R05605, EC 4.1.2.14). Catalysed by 2-dehydro-3-deoxyphosphogluconate aldolase / (4S)-4-hydroxy-2-oxoglutarate aldolase: JJL45_04395, eda (JJL45_04685).

[Methionine degradation (module M00035, complete in this genome)]
1) L-Methionine <=> S-Adenosyl-L-methionine. Orthophosphate + Diphosphate + S-Adenosyl-L-methionine <=> ATP + L-Methionine + H2O (R00177, EC 2.5.1.6). Catalysed by S-adenosylmethionine synthetase: JJL45_00330.
2) S-Adenosyl-L-methionine <=> S-Adenosyl-L-homocysteine. S-Adenosyl-L-methionine + DNA cytosine <=> S-Adenosyl-L-homocysteine + 5-Methylcytosine in DNA (R04858, EC 2.1.1.37). Catalysed by DNA (cytosine-5)-methyltransferase 1: JJL45_01940.
3) S-Adenosyl-L-homocysteine <=> L-Homocysteine. S-Adenosyl-L-homocysteine + H2O <=> Adenosine + L-Homocysteine (R00192, EC 3.13.2.1). Catalysed by adenosylhomocysteinase: JJL45_00780.
4) L-Serine + L-Homocysteine <=> L-Cystathionine. L-Serine + L-Homocysteine <=> L-Cystathionine + H2O (R01290, EC 4.2.1.22). Catalysed by cystathionine beta-synthase: JJL45_10435.

[Adenine ribonucleotide biosynthesis, IMP => ADP,ATP (module M00049, complete in this genome)]
1) IMP <=> N6-(1,2-Dicarboxyethyl)-AMP. GTP + IMP + L-Aspartate <=> GDP + Orthophosphate + N6-(1,2-Dicarboxyethyl)-AMP (R01135, EC 6.3.4.4). Catalysed by adenylosuccinate synthase: JJL45_14150.
2) N6-(1,2-Dicarboxyethyl)-AMP <=> AMP. N6-(1,2-Dicarboxyethyl)-AMP <=> Fumarate + AMP (R01083, EC 4.3.2.2). Catalysed by adenylosuccinate lyase: purB.
3) AMP <=> ADP. ATP + AMP <=> 2 ADP (R00127, EC 2.7.4.3). Catalysed by adenylate kinase: JJL45_05515.
4) ADP <=> ATP. ATP + NDP <=> ADP + Nucleoside triphosphate (R00331, EC 2.7.4.6). Catalysed by nucleoside-diphosphate kinase: JJL45_06030.

[CMP-KDO biosynthesis, ribulose-5P => CMP-KDO (module M00063, complete in this genome)]
1) D-Ribulose 5-phosphate <=> D-Arabinose 5-phosphate. D-Arabinose 5-phosphate <=> D-Ribulose 5-phosphate (R01530, EC 5.3.1.13). Catalysed by arabinose-5-phosphate isomerase: JJL45_08375.
2) D-Arabinose 5-phosphate <=> 3-Deoxy-D-manno-octulosonate 8-phosphate. 3-Deoxy-D-manno-octulosonate 8-phosphate + Orthophosphate <=> Phosphoenolpyruvate + D-Arabinose 5-phosphate + H2O (R03254, EC 2.5.1.55). Catalysed by 2-dehydro-3-deoxyphosphooctonate aldolase (KDO 8-P synthase): kdsA (JJL45_07200).
3) 3-Deoxy-D-manno-octulosonate 8-phosphate <=> 3-Deoxy-D-manno-octulosonate. 3-Deoxy-D-manno-octulosonate 8-phosphate + H2O <=> 3-Deoxy-D-manno-octulosonate + Orthophosphate (R03350, EC 3.1.3.45). Catalysed by 3-deoxy-D-manno-octulosonate 8-phosphate phosphatase (KDO 8-P phosphatase): JJL45_09350.
4) 3-Deoxy-D-manno-octulosonate <=> CMP-3-deoxy-D-manno-octulosonate. CTP + 3-Deoxy-D-manno-octulosonate <=> Diphosphate + CMP-3-deoxy-D-manno-octulosonate (R03351, EC 2.7.7.38). Catalysed by 3-deoxy-manno-octulosonate cytidylyltransferase (CMP-KDO synthetase): kdsB (JJL45_11245).

[Histidine degradation, histidine => N-formiminoglutamate => glutamate (module M00045, complete in this genome)]
1) L-Histidine <=> Urocanate. L-Histidine <=> Urocanate + Ammonia (R01168, EC 4.3.1.3). Catalysed by histidine ammonia-lyase: JJL45_02540, hutH (JJL45_08105).
2) Urocanate <=> 4-Imidazolone-5-propanoate. 4-Imidazolone-5-propanoate <=> Urocanate + H2O (R02914, EC 4.2.1.49). Catalysed by urocanate hydratase: JJL45_08110.
3) 4-Imidazolone-5-propanoate <=> N-Formimino-L-glutamate. 4-Imidazolone-5-propanoate + H2O <=> N-Formimino-L-glutamate (R02288, EC 3.5.2.7). Catalysed by imidazolonepropionase: JJL45_08115.
4) N-Formimino-L-glutamate <=> N-Formyl-L-glutamate. Reaction R02286. No gene is listed for this step.
5) N-Formyl-L-glutamate <=> L-Glutamate. Reaction R00525. No gene is listed for this step.
  Alternative to steps 4-5: N-Formimino-L-glutamate <=> L-Glutamate. N-Formimino-L-glutamate + H2O <=> L-Glutamate + Formamide (R02285, EC 3.5.3.8). Catalysed by formiminoglutamase: JJL45_10365, JJL45_15920.

[Isoleucine biosynthesis, pyruvate => 2-oxobutanoate (module M00535, complete in this genome)]
1) Pyruvate <=> (R)-2-Methylmalate. Acetyl-CoA + Pyruvate + H2O <=> (R)-2-Methylmalate + CoA (R07399, EC 2.3.3.21). Catalysed by (R)-citramalate synthase: JJL45_10885.
2) (R)-2-Methylmalate <=> 2-Methylmaleate. (R)-2-Methylmalate <=> 2-Methylmaleate + H2O (R03896, EC 4.2.1.35). Catalysed by 3-isopropylmalate/(R)-2-methylmalate dehydratase large subunit: leuC (JJL45_10875); 3-isopropylmalate/(R)-2-methylmalate dehydratase small subunit: leuD (JJL45_10880).
3) 2-Methylmaleate <=> D-erythro-3-Methylmalate. 2-Methylmaleate + H2O <=> D-erythro-3-Methylmalate (R03898, EC 4.2.1.35). Catalysed by 3-isopropylmalate/(R)-2-methylmalate dehydratase large subunit: leuC; 3-isopropylmalate/(R)-2-methylmalate dehydratase small subunit: leuD.
4) D-erythro-3-Methylmalate <=> 2-Oxobutanoate. 2-Oxobutanoate + CO2 + NADH + H+ <=> D-erythro-3-Methylmalate + NAD+ (R00994, EC 1.1.1.85). Catalysed by 3-isopropylmalate dehydrogenase: leuB (JJL45_00215), leuB (JJL45_10890).

[Glycine cleavage system (module M00621, complete in this genome)]
1) Glycine + Lipoylprotein <=> [Protein]-S8-aminomethyldihydrolipoyllysine + CO2 (R03425, EC 1.4.4.2). Catalysed by glycine cleavage system P protein (glycine dehydrogenase): gcvP (JJL45_05485).
2) [Protein]-S8-aminomethyldihydrolipoyllysine + Tetrahydrofolate <=> Dihydrolipoylprotein + 5,10-Methylenetetrahydrofolate + Ammonia (R04125, EC 2.1.2.10). Catalysed by glycine cleavage system T protein (aminomethyltransferase): gcvT (JJL45_11190).
3) Dihydrolipoylprotein <=> Lipoylprotein. Dihydrolipoylprotein + NAD+ <=> Lipoylprotein + NADH + H+ (R03815, EC 1.8.1.4). Catalysed by dihydrolipoyl dehydrogenase: lpdA.
4) From the substrate of step 2: Glycine + Tetrahydrofolate <=> Ammonia + 5,10-Methylenetetrahydrofolate. Glycine + Tetrahydrofolate + NAD+ <=> 5,10-Methylenetetrahydrofolate + Ammonia + CO2 + NADH + H+ (R01221, EC 1.4.1.27). Catalysed by glycine cleavage system P protein (glycine dehydrogenase): gcvP; dihydrolipoyl dehydrogenase: lpdA; glycine cleavage system T protein (aminomethyltransferase): gcvT; glycine cleavage system H protein: gcvH (JJL45_01810).

[Galactose degradation, Leloir pathway, galactose => alpha-D-glucose-1P (module M00632, complete in this genome)]
1) D-Galactose <=> alpha-D-Galactose (R10619, EC 5.1.3.3). Catalysed by aldose 1-epimerase: JJL45_08845, JJL45_12100.
2) alpha-D-Galactose <=> alpha-D-Galactose 1-phosphate. ATP + alpha-D-Galactose <=> ADP + alpha-D-Galactose 1-phosphate (R01092, EC 2.7.1.6). Catalysed by galactokinase: galK (JJL45_08840).
3) alpha-D-Galactose 1-phosphate + UDP-glucose <=> UDP-alpha-D-galactose + D-Glucose 1-phosphate. UDP-glucose + alpha-D-Galactose 1-phosphate <=> D-Glucose 1-phosphate + UDP-alpha-D-galactose (R00955, EC 2.7.7.12). Catalysed by UDPglucose--hexose-1-phosphate uridylyltransferase: JJL45_08835.
4) UDP-alpha-D-galactose <=> UDP-glucose. UDP-glucose <=> UDP-alpha-D-galactose (R00291, EC 5.1.3.2). Catalysed by UDP-glucose 4-epimerase: galE (JJL45_00465).

[Leucine biosynthesis, 2-oxoisovalerate => 2-oxoisocaproate (module M00432, complete in this genome)]
1) 3-Methyl-2-oxobutanoic acid + Acetyl-CoA <=> alpha-Isopropylmalate. alpha-Isopropylmalate + CoA <=> Acetyl-CoA + 3-Methyl-2-oxobutanoic acid + H2O (R01213, EC 2.3.3.13). Catalysed by 2-isopropylmalate synthase: JJL45_00210.
2) alpha-Isopropylmalate => (2R,3S)-3-Isopropylmalate. alpha-Isopropylmalate <=> 2-Isopropylmaleate + H2O (R03968, EC 4.2.1.33). Catalysed by 3-isopropylmalate/(R)-2-methylmalate dehydratase large subunit: leuC; 3-isopropylmalate/(R)-2-methylmalate dehydratase small subunit: leuD. Then: (2R,3S)-3-Isopropylmalate <=> 2-Isopropylmaleate + H2O (R04001, EC 4.2.1.33). Catalysed by 3-isopropylmalate/(R)-2-methylmalate dehydratase large subunit: leuC; 3-isopropylmalate/(R)-2-methylmalate dehydratase small subunit: leuD.
3) (2R,3S)-3-Isopropylmalate <=> 4-Methyl-2-oxopentanoate. (2R,3S)-3-Isopropylmalate + NAD+ <=> (2S)-2-Isopropyl-3-oxosuccinate + NADH + H+ (R04426, EC 1.1.1.85). Catalysed by 3-isopropylmalate dehydrogenase: leuB. Then: 4-Methyl-2-oxopentanoate + CO2 <=> (2S)-2-Isopropyl-3-oxosuccinate (R01652). Non-enzymatic.

[Fatty acid biosynthesis, initiation (module M00082, complete in this genome)]
1) Acetyl-CoA <=> Malonyl-CoA. ATP + Acetyl-CoA + HCO3- <=> ADP + Orthophosphate + Malonyl-CoA (R00742, EC 6.4.1.2). Catalysed by acetyl-CoA carboxylase, biotin carboxylase subunit: accC (JJL45_02850), accC (JJL45_09725); acetyl-CoA carboxylase carboxyl transferase subunit alpha: JJL45_08915; acetyl-CoA carboxylase carboxyl transferase subunit beta: JJL45_14815; acetyl-CoA carboxylase biotin carboxyl carrier protein: accB (JJL45_02855).
2) Malonyl-CoA <=> Malonyl-[acyl-carrier protein]. Malonyl-CoA + Acyl-carrier protein <=> CoA + Malonyl-[acyl-carrier protein] (R01626, EC 2.3.1.39). Catalysed by [acyl-carrier-protein] S-malonyltransferase: fabD (JJL45_00450).
3) From the substrate of step 1: Acetyl-CoA <=> Acetyl-[acyl-carrier protein]. Reaction R01624. No gene is listed for this step.
4) Acetyl-[acyl-carrier protein] + Malonyl-[acyl-carrier protein] <=> Acetoacetyl-[acp]. Reaction R04355 (JJL45_02550, JJL45_14905, JJL45_14925, fabF), as in step 1 of module M00083.
  Alternative to steps 3-4: Acetyl-CoA + Malonyl-[acyl-carrier protein] <=> Acetoacetyl-[acp]. Acetyl-CoA + Malonyl-[acyl-carrier protein] <=> Acetoacetyl-[acp] + CoA + CO2 (R10707, EC 2.3.1.180). Catalysed by 3-oxoacyl-[acyl-carrier-protein] synthase III: JJL45_02860, JJL45_05480, JJL45_07530, JJL45_14965.

[dTDP-L-Rha biosynthesis, Glc-1P => dTDP-L-Rha (module M00793, complete in this genome)]
1) D-Glucose 1-phosphate <=> dTDP-glucose. dTTP + D-Glucose 1-phosphate <=> Diphosphate + dTDP-glucose (R02328, EC 2.7.7.24). Catalysed by glucose-1-phosphate thymidylyltransferase: rfbA (JJL45_03295), JJL45_03510.
2) dTDP-glucose <=> dTDP-4-oxo-6-deoxy-D-glucose. dTDP-glucose <=> dTDP-4-oxo-6-deoxy-D-glucose + H2O (R06513, EC 4.2.1.46). Catalysed by dTDP-glucose 4,6-dehydratase: rfbB (JJL45_03290).
3) dTDP-4-oxo-6-deoxy-D-glucose <=> dTDP-4-dehydro-beta-L-rhamnose (R06514, EC 5.1.3.13). Catalysed by dTDP-4-dehydrorhamnose 3,5-epimerase: rfbC (JJL45_03300).
4) dTDP-4-dehydro-beta-L-rhamnose <=> dTDP-L-rhamnose. dTDP-L-rhamnose + NADP+ <=> dTDP-4-dehydro-beta-L-rhamnose + NADPH + H+ (R02777, EC 1.1.1.133). Catalysed by dTDP-4-dehydrorhamnose reductase: rfbD (JJL45_03305).

[Lipoic acid biosynthesis, plants and bacteria, octanoyl-ACP => dihydrolipoyl-E2/H (module M00881, complete in this genome)]
1) Octanoyl-[acp] <=> [Lipoyl-carrier protein E2]-N6-octanoyl-L-lysine. Octanoyl-[acp] + Lipoyl-carrier protein E2 <=> [Lipoyl-carrier protein E2]-N6-octanoyl-L-lysine + Acyl-carrier protein (R12427, EC 2.3.1.181). Catalysed by lipoyl(octanoyl) transferase: lipB (JJL45_15385).
2) [Lipoyl-carrier protein E2]-N6-octanoyl-L-lysine <=> Enzyme N6-(dihydrolipoyl)lysine. [Lipoyl-carrier protein E2]-N6-octanoyl-L-lysine + [Fe-S] cluster scaffold protein carrying a [4Fe-4S]2+ cluster + 2 S-Adenosyl-L-methionine + 2 Reduced [2Fe-2S] ferredoxin + 8 H+ <=> Enzyme N6-(dihydrolipoyl)lysine + [Fe-S] cluster scaffold protein + 2 Hydrogen sulfide + 4 Fe2+ + 2 L-Methionine + 2 5'-Deoxyadenosine + 2 Oxidized [2Fe-2S] ferredoxin (R12423, EC 2.8.1.8). Catalysed by lipoyl synthase: lipA (JJL45_06830).
3) From the substrate of step 1: Octanoyl-[acp] <=> [Glycine cleavage system H]-N6-octanoyl-L-lysine. Octanoyl-[acp] + Glycine cleavage system H <=> [Glycine cleavage system H]-N6-octanoyl-L-lysine + Acyl-carrier protein (R12428, EC 2.3.1.181). Catalysed by lipoyl(octanoyl) transferase: lipB.
4) [Glycine cleavage system H]-N6-octanoyl-L-lysine <=> Dihydrolipoylprotein. [Glycine cleavage system H]-N6-octanoyl-L-lysine + [Fe-S] cluster scaffold protein carrying a [4Fe-4S]2+ cluster + 2 S-Adenosyl-L-methionine + 2 Reduced [2Fe-2S] ferredoxin + 8 H+ <=> Dihydrolipoylprotein + [Fe-S] cluster scaffold protein + 2 Hydrogen sulfide + 4 Fe2+ + 2 L-Methionine + 2 5'-Deoxyadenosine + 2 Oxidized [2Fe-2S] ferredoxin (R12424, EC 2.8.1.8). Catalysed by lipoyl synthase: lipA.

[UDP-GalNAcA biosynthesis, UDP-GlcNAc => UDP-GalNAcA (module M01036, complete in this genome)]
1) UDP-N-acetyl-alpha-D-glucosamine <=> UDP-N-acetyl-2-amino-2-deoxy-D-glucuronate. UDP-N-acetyl-alpha-D-glucosamine + 2 NAD+ + H2O <=> UDP-N-acetyl-2-amino-2-deoxy-D-glucuronate + 2 NADH + 2 H+ (R00421, EC 1.1.1.136). Catalysed by UDP-N-acetyl-D-glucosamine/UDP-N-acetyl-D-galactosamine dehydrogenase: JJL45_10650.
2) UDP-N-acetyl-2-amino-2-deoxy-D-glucuronate <=> UDP-N-acetyl-D-galactosaminuronic acid (R08706, EC 5.1.3.45). Catalysed by UDP-N-acetylglucosamine/UDP-N-acetyl-alpha-D-glucosaminouronate 4-epimerase: JJL45_10660.
3) From the substrate of step 1: UDP-N-acetyl-alpha-D-glucosamine <=> UDP-N-acetyl-D-galactosamine (R00418, EC 5.1.3.7). Catalysed by UDP-N-acetylglucosamine/UDP-N-acetyl-alpha-D-glucosaminouronate 4-epimerase: JJL45_10660.
4) UDP-N-acetyl-D-galactosamine <=> UDP-N-acetyl-D-galactosaminuronic acid. UDP-N-acetyl-D-galactosamine + 2 NAD+ + H2O <=> UDP-N-acetyl-D-galactosaminuronic acid + 2 NADH + 2 H+ (R06894, EC 1.1.1.-). Catalysed by UDP-N-acetyl-D-glucosamine/UDP-N-acetyl-D-galactosamine dehydrogenase: JJL45_10650.

[C10-C20 isoprenoid biosynthesis, bacteria (module M00364, complete in this genome)]
1) Dimethylallyl diphosphate + Isopentenyl diphosphate <=> Geranyl diphosphate. Dimethylallyl diphosphate + Isopentenyl diphosphate <=> Diphosphate + Geranyl diphosphate (R01658, EC 2.5.1.1). Catalysed by geranylgeranyl diphosphate synthase, type II: JJL45_04075.
2) Geranyl diphosphate + Isopentenyl diphosphate <=> trans,trans-Farnesyl diphosphate. Geranyl diphosphate + Isopentenyl diphosphate <=> Diphosphate + trans,trans-Farnesyl diphosphate (R02003, EC 2.5.1.10). Catalysed by geranylgeranyl diphosphate synthase, type II: JJL45_04075.
3) trans,trans-Farnesyl diphosphate + Isopentenyl diphosphate <=> Geranylgeranyl diphosphate. trans,trans-Farnesyl diphosphate + Isopentenyl diphosphate <=> Diphosphate + Geranylgeranyl diphosphate (R02061, EC 2.5.1.29). Catalysed by geranylgeranyl diphosphate synthase, type II: JJL45_04075.

[Proline biosynthesis, glutamate => proline (module M00015, complete in this genome)]
1) L-Glutamate <=> L-Glutamyl 5-phosphate. ATP + L-Glutamate <=> ADP + L-Glutamyl 5-phosphate (R00239, EC 2.7.2.11). Catalysed by glutamate 5-kinase: proB (JJL45_00260), proB (JJL45_08465).
2) L-Glutamyl 5-phosphate <=> L-Glutamate 5-semialdehyde. L-Glutamate 5-semialdehyde + Orthophosphate + NADP+ <=> L-Glutamyl 5-phosphate + NADPH + H+ (R03313, EC 1.2.1.41). Catalysed by glutamate-5-semialdehyde dehydrogenase: JJL45_00265.
3) L-Glutamate 5-semialdehyde <=> (S)-1-Pyrroline-5-carboxylate. L-Glutamate 5-semialdehyde <=> (S)-1-Pyrroline-5-carboxylate + H2O (R03314). Non-enzymatic.
4) (S)-1-Pyrroline-5-carboxylate <=> L-Proline. L-Proline + NADP+ <=> (S)-1-Pyrroline-5-carboxylate + NADPH + H+ (R01251, EC 1.5.1.2). Catalysed by pyrroline-5-carboxylate reductase: JJL45_08460.

[Phosphatidylethanolamine (PE) biosynthesis, PA => PS => PE (module M00093, complete in this genome)]
1) Phosphatidate <=> CDP-diacylglycerol. CTP + Phosphatidate <=> Diphosphate + CDP-diacylglycerol (R01799, EC 2.7.7.41). Catalysed by phosphatidate cytidylyltransferase: JJL45_06900.
2) CDP-diacylglycerol <=> Phosphatidylserine. CDP-diacylglycerol + L-Serine <=> CMP + Phosphatidylserine (R01800, EC 2.7.8.8). Catalysed by CDP-diacylglycerol---serine O-phosphatidyltransferase: JJL45_08330.
3) Phosphatidylserine <=> Phosphatidylethanolamine. Phosphatidylserine <=> Phosphatidylethanolamine + CO2 (R02055, EC 4.1.1.65). Catalysed by phosphatidylserine decarboxylase: JJL45_06895.

[Glycogen biosynthesis, glucose-1P => glycogen/starch (module M00854, complete in this genome)]
1) D-Glucose 1-phosphate <=> UDP-glucose. Reaction R00289. No gene is listed for this step.
2) UDP-glucose <=> Amylose. Reaction R00292. No gene is listed for this step.
3) From the substrate of step 1: D-Glucose 1-phosphate <=> ADP-glucose. ATP + D-Glucose 1-phosphate <=> Diphosphate + ADP-glucose (R00948, EC 2.7.7.27). Catalysed by glucose-1-phosphate adenylyltransferase: JJL45_03225.
4) ADP-glucose <=> Amylose. ADP-glucose + Amylose <=> ADP + Amylose (R02421, EC 2.4.1.21). Catalysed by starch synthase: JJL45_01235, JJL45_03230.
5) Amylose <=> Starch (R02110, EC 2.4.1.18). Catalysed by 1,4-alpha-glucan branching enzyme: glgB (JJL45_03220).

[GDP-Man biosynthesis, Fru-6P => GDP-Man (module M01000, complete in this genome)]
1) D-Fructose 6-phosphate <=> D-Mannose 6-phosphate. D-Mannose 6-phosphate <=> D-Fructose 6-phosphate (R00772, EC 5.3.1.8). Catalysed by mannose-6-phosphate isomerase: JJL45_14035.
2) D-Mannose 6-phosphate <=> D-Mannose 1-phosphate (R01818, EC 5.4.2.8). Catalysed by phosphomannomutase: glmM (JJL45_11395).
3) D-Mannose 1-phosphate <=> GDP-mannose. GTP + D-Mannose 1-phosphate <=> Diphosphate + GDP-mannose (R00885, EC 2.7.7.13). Catalysed by mannose-1-phosphate guanylyltransferase: JJL45_05440.

[Cysteine biosynthesis, serine => cysteine (module M00021, complete in this genome)]
1) L-Serine <=> O-Acetyl-L-serine. L-Serine + Acetyl-CoA <=> O-Acetyl-L-serine + CoA (R00586, EC 2.3.1.30). Catalysed by serine O-acetyltransferase: JJL45_00125.
2) O-Acetyl-L-serine + Hydrogen sulfide <=> L-Cysteine. O-Acetyl-L-serine + Hydrogen sulfide <=> L-Cysteine + Acetate (R00897, EC 2.5.1.47). Catalysed by cysteine synthase: cysK (JJL45_08470).

[Phosphate acetyltransferase-acetate kinase pathway, acetyl-CoA => acetate (module M00579, complete in this genome)]
1) Acetyl-CoA <=> Acetyl phosphate. Acetyl-CoA + Orthophosphate <=> CoA + Acetyl phosphate (R00230, EC 2.3.1.8). Catalysed by phosphate acetyltransferase: pta (JJL45_00070).
2) Acetyl phosphate <=> Acetate. ATP + Acetate <=> ADP + Acetyl phosphate (R00315, EC 2.7.2.1). Catalysed by acetate kinase: JJL45_00075.

[Proline degradation, proline => glutamate (module M00970, complete in this genome)]
1) L-Proline <=> (S)-1-Pyrroline-5-carboxylate. L-Proline + Quinone <=> (S)-1-Pyrroline-5-carboxylate + Hydroquinone (R01253, EC 1.5.5.2). Catalysed by RHH-type transcriptional regulator, proline utilization regulon repressor / proline dehydrogenase / delta 1-pyrroline-5-carboxylate dehydrogenase: JJL45_00035.
2) (S)-1-Pyrroline-5-carboxylate <=> L-Glutamate 5-semialdehyde. L-Glutamate 5-semialdehyde <=> (S)-1-Pyrroline-5-carboxylate + H2O (R03314). Non-enzymatic.
3) L-Glutamate 5-semialdehyde <=> L-Glutamate. L-Glutamate 5-semialdehyde + NADP+ + H2O <=> L-Glutamate + NADPH + H+ (R13148, EC 1.2.1.88). Catalysed by RHH-type transcriptional regulator, proline utilization regulon repressor / proline dehydrogenase / delta 1-pyrroline-5-carboxylate dehydrogenase: JJL45_00035.

[GDP-L-Fuc biosynthesis, GDP-Man => GDP-L-Fuc (module M01016, complete in this genome)]
1) GDP-mannose <=> GDP-4-dehydro-6-deoxy-D-mannose. GDP-mannose <=> GDP-4-dehydro-6-deoxy-D-mannose + H2O (R00888, EC 4.2.1.47). Catalysed by GDPmannose 4,6-dehydratase: gmd (JJL45_07070).
2) GDP-4-dehydro-6-deoxy-D-mannose <=> GDP-L-fucose. GDP-L-fucose + NADP+ <=> GDP-4-dehydro-6-deoxy-D-mannose + NADPH + H+ (R05692, EC 1.1.1.271). Catalysed by GDP-L-fucose synthase: JJL45_07065.

[UDP-GlcA/GalA biosynthesis, UDP-Glc => UDP-GlcA => UDP-GalA (module M00999, complete in this genome)]
1) UDP-glucose <=> UDP-glucuronate. UDP-glucose + H2O + 2 NAD+ <=> UDP-glucuronate + 2 NADH + 2 H+ (R00286, EC 1.1.1.22). Catalysed by UDPglucose 6-dehydrogenase: JJL45_07060, JJL45_10655.
2) UDP-glucuronate <=> UDP-D-galacturonate (R01385, EC 5.1.3.6). Catalysed by UDP-glucuronate 4-epimerase: JJL45_07055, JJL45_10665.

[Tetrahydrofolate biosynthesis, GTP => THF (module M00126, partly present)]
1) GTP <=> Formamidopyrimidine nucleoside triphosphate. GTP + H2O <=> Formamidopyrimidine nucleoside triphosphate (R00428, EC 3.5.4.16). Catalysed by GTP cyclohydrolase IA: folE (JJL45_07685), folE (JJL45_13960).
2) Formamidopyrimidine nucleoside triphosphate <=> 2,5-Diaminopyrimidine nucleoside triphosphate. Formamidopyrimidine nucleoside triphosphate + H2O <=> 2,5-Diaminopyrimidine nucleoside triphosphate + Formate (R05046, EC 3.5.4.16). Catalysed by GTP cyclohydrolase IA: folE.
3) 2,5-Diaminopyrimidine nucleoside triphosphate <=> 2,5-Diamino-6-(5'-triphosphoryl-3',4'-trihydroxy-2'-oxopentyl)-amino-4-oxopyrimidine (R05048, EC 3.5.4.16). Catalysed by GTP cyclohydrolase IA: folE.
4) 2,5-Diamino-6-(5'-triphosphoryl-3',4'-trihydroxy-2'-oxopentyl)-amino-4-oxopyrimidine <=> 7,8-Dihydroneopterin 3'-triphosphate. 7,8-Dihydroneopterin 3'-triphosphate + H2O <=> 2,5-Diamino-6-(5'-triphosphoryl-3',4'-trihydroxy-2'-oxopentyl)-amino-4-oxopyrimidine (R04639, EC 3.5.4.16). Catalysed by GTP cyclohydrolase IA: folE.
5) 7,8-Dihydroneopterin 3'-triphosphate <=> Dihydroneopterin phosphate. Reaction R04638. No gene is listed for this step.
6) Dihydroneopterin phosphate <=> 7,8-Dihydroneopterin. Reaction R04621. No gene is listed for this step.
  Alternative to steps 5-6: 7,8-Dihydroneopterin 3'-triphosphate <=> 7,8-Dihydroneopterin. 7,8-Dihydroneopterin 3'-triphosphate + 3 H2O <=> 7,8-Dihydroneopterin + 3 Orthophosphate (R04620, EC 3.1.3.1). Catalysed by alkaline phosphatase D: family.
7) 7,8-Dihydroneopterin <=> 6-(Hydroxymethyl)-7,8-dihydropterin. 7,8-Dihydroneopterin <=> Glycolaldehyde + 6-(Hydroxymethyl)-7,8-dihydropterin (R03504, EC 4.1.2.25). Catalysed by 7,8-dihydroneopterin aldolase/epimerase/oxygenase: folB (JJL45_02990).
8) 6-(Hydroxymethyl)-7,8-dihydropterin <=> 6-Hydroxymethyl-7,8-dihydropterin diphosphate. Reaction R03503. No gene is listed for this step.
9) From the product of step 7: 6-(Hydroxymethyl)-7,8-dihydropterin <=> Dihydropteroate. 6-(Hydroxymethyl)-7,8-dihydropterin + 4-Aminobenzoate <=> Dihydropteroate + H2O (R03066, EC 2.5.1.15). Catalysed by dihydropteroate synthase: folP (JJL45_14280).
10) From the product of step 8: 6-Hydroxymethyl-7,8-dihydropterin diphosphate <=> Dihydropteroate. 6-Hydroxymethyl-7,8-dihydropterin diphosphate + 4-Aminobenzoate <=> Diphosphate + Dihydropteroate (R03067, EC 2.5.1.15). Catalysed by dihydropteroate synthase: folP.
11) Dihydropteroate <=> Dihydrofolate. ATP + Dihydropteroate + L-Glutamate <=> ADP + Orthophosphate + Dihydrofolate (R02237, EC 6.3.2.12, 6.3.2.17). Catalysed by dihydrofolate synthase / folylpolyglutamate synthase: JJL45_05065.
12) Dihydrofolate <=> Tetrahydrofolate. Tetrahydrofolate + NAD+ <=> Dihydrofolate + NADH + H+ (R00936, EC 1.5.1.3). Catalysed by dihydrofolate reductase: JJL45_00420. Alternatively: Tetrahydrofolate + NADP+ <=> Dihydrofolate + NADPH + H+ (R00939, EC 1.5.1.3). Catalysed by dihydrofolate reductase: JJL45_00420.

[KDO2-lipid A biosynthesis, Raetz pathway, LpxL-LpxM type (module M00060, partly present)]
1) UDP-N-acetyl-alpha-D-glucosamine <=> UDP-3-O-(3-hydroxytetradecanoyl)-N-acetylglucosamine. (3R)-3-Hydroxytetradecanoyl-[acyl-carrier protein] + UDP-N-acetyl-alpha-D-glucosamine <=> Acyl-carrier protein + UDP-3-O-(3-hydroxytetradecanoyl)-N-acetylglucosamine (R04567, EC 2.3.1.129). Catalysed by UDP-N-acetylglucosamine acyltransferase: lpxA (JJL45_10760).
2) UDP-3-O-(3-hydroxytetradecanoyl)-N-acetylglucosamine <=> UDP-3-O-(3-hydroxytetradecanoyl)-D-glucosamine. UDP-3-O-(3-hydroxytetradecanoyl)-N-acetylglucosamine + H2O <=> UDP-3-O-(3-hydroxytetradecanoyl)-D-glucosamine + Acetate (R04587, EC 3.5.1.108). Catalysed by UDP-3-O-[3-hydroxymyristoyl] N-acetylglucosamine deacetylase / 3-hydroxyacyl-[acyl-carrier-protein] dehydratase: JJL45_10755.
3) UDP-3-O-(3-hydroxytetradecanoyl)-D-glucosamine <=> UDP-2,3-bis(3-hydroxytetradecanoyl)glucosamine. UDP-3-O-(3-hydroxytetradecanoyl)-D-glucosamine + (3R)-3-Hydroxytetradecanoyl-[acyl-carrier protein] <=> UDP-2,3-bis(3-hydroxytetradecanoyl)glucosamine + Acyl-carrier protein (R04550, EC 2.3.1.191). Catalysed by UDP-3-O-[3-hydroxymyristoyl] glucosamine N-acyltransferase: lpxD (JJL45_10750), JJL45_10770, lpxD (JJL45_14510).
4) UDP-2,3-bis(3-hydroxytetradecanoyl)glucosamine <=> Lipid X. UDP-2,3-bis(3-hydroxytetradecanoyl)glucosamine + H2O <=> UMP + Lipid X (R04549, EC 3.6.1.54). Catalysed by UDP-2,3-diacylglucosamine hydrolase: JJL45_02740.
5) UDP-2,3-bis(3-hydroxytetradecanoyl)glucosamine + Lipid X <=> Lipid A disaccharide. UDP-2,3-bis(3-hydroxytetradecanoyl)glucosamine + Lipid X <=> UDP + Lipid A disaccharide (R04606, EC 2.4.1.182). Catalysed by lipid-A-disaccharide synthase: lpxB (JJL45_15255).
6) Lipid A disaccharide <=> 2,3,2'3'-Tetrakis(3-hydroxytetradecanoyl)-D-glucosaminyl-1,6-beta-D-glucosamine 1,4'-bisphosphate. ATP + Lipid A disaccharide <=> ADP + 2,3,2'3'-Tetrakis(3-hydroxytetradecanoyl)-D-glucosaminyl-1,6-beta-D-glucosamine 1,4'-bisphosphate (R04657, EC 2.7.1.130). Catalysed by tetraacyldisaccharide 4'-kinase: lpxK (JJL45_06815).
7) 2,3,2'3'-Tetrakis(3-hydroxytetradecanoyl)-D-glucosaminyl-1,6-beta-D-glucosamine 1,4'-bisphosphate <=> 3-Deoxy-D-manno-octulosonyl-lipid IV(A). 2,3,2'3'-Tetrakis(3-hydroxytetradecanoyl)-D-glucosaminyl-1,6-beta-D-glucosamine 1,4'-bisphosphate + CMP-3-deoxy-D-manno-octulosonate <=> 3-Deoxy-D-manno-octulosonyl-lipid IV(A) + CMP (R04658, EC 2.4.99.12). Catalysed by 3-deoxy-D-manno-octulosonic-acid transferase: JJL45_00475.
